Organism: Dysgonomonas gadei ATCC BAA-286
Category: Metabolite Pathway / Metabolic
Propagated by homology from SMP0653493

Description:
The metabolism of 1-Acyl-sn-glycero-3-phosphoethanolamine compounds represents a tightly coordinated sequence of biosynthetic and degradative processes that connect lipid metabolism with central carbon pathways such as glycolysis. The pathway typically begins with the formation of glycerol 3-phosphate, generated through the NADPH-dependent reduction of dihydroxyacetone phosphate (DHAP) by glycerol-3-phosphate dehydrogenase, linking the lipid pathway to glycolytic intermediates. This glycerol 3-phosphate then serves as a foundational scaffold for phospholipid biosynthesis. In the first acylation step, glycerol-3-phosphate acyltransferase transfers an acyl group from a corresponding acyl-CoA (such as lauroyl-, myristoyl-, or palmitoyl-CoA) to the sn-1 position, producing a lysophosphatidic acid (LysoPA) species. A second acyl chain, typically unsaturated, is added at the sn-2 position by 1-acylglycerol-3-phosphate O-acyltransferase, forming a fully acylated phosphatidic acid (PA). This PA is then activated by CDP-diglyceride synthetase using cytidine triphosphate (CTP) to yield CDP-diacylglycerol (CDP-DG), a key intermediate in the biosynthesis of phospholipids. Through the action of phosphatidylserine synthase, L-serine is incorporated to form phosphatidylserine (PS), which is subsequently decarboxylated by phosphatidylserine decarboxylase to produce phosphatidylethanolamine (PE). This PE can then undergo N-acylation of its ethanolamine headgroup, catalyzed by phospholipase A1, which transfers an additional acyl group (often saturated) from an acyl-CoA to form 1-Acyl-sn-glycero-3-phosphoethanolamine (N-acyl-PE). At this point, the N-acyl-PE molecule may function as a membrane-associated signaling or structural lipid. However, it can also be routed back into central metabolism. Glycerophosphoryl diester phosphodiesterase hydrolyzes the compound to yield 1-acyl-sn-glycerol 3-phosphate, ethanolamine, and a proton. The liberated ethanolamine is further catabolized by ethanolamine ammonia-lyase, which converts it into acetaldehyde and ammonia. Acetaldehyde is then oxidized by acetaldehyde dehydrogenase in the presence of NAD⁺ and Coenzyme A to form acetyl-CoA, a core metabolic intermediate that feeds directly into the TCA cycle or glycolysis via the acetyl-CoA.

Pathway: 1-Acyl-sn-glycero-3-phosphoglycerol (N-C12:0) metabolism (SMP0679487)